Arachidonic acid metabolism in Cupriavidus necator (strain ATCC 43291 / DSM 13513 / N-1)
Subsystem of Path2Models BMID000000140972, a genome-scale metabolic model of Cupriavidus necator (strain ATCC 43291 / DSM 13513 / N-1). It holds 3 reactions and 11 genes.
The model assigns no subsystems; reactions are grouped by the KEGG pathway of their KEGG reaction, so a group may be only a fragment of its pathway. Arrows are two-way because the pipeline did not curate directions.

1. Glutathione: 15-HPETE oxidoreductase (MNXR17089_i), EC 1.11.1.9
   15(S)-HPETE(1-) + 2 glutathione <=> glutathione disulfide(2-) + H2O + 15(S)-HETE(1-)  (intracellular)
   Genes: CNE_RS00305 or CNE_RS14920

2. Glutathione: 5-HPETE oxidoreductase (MNXR60350_i), EC 1.11.1.9
   2 glutathione + 5(S)-HPTE <=> glutathione disulfide(2-) + H2O + 5-hydroxy-6E,8Z,11Z,14Z-icosatetraenoate  (intracellular)
   Genes: CNE_RS00305 or CNE_RS14920

3. (5-Glutamyl)-peptide:amino-acid 5-glutamyltransferase (MNXR59551_i), EC 2.3.2.2
   H(+) + an L-amino acid + leukotriene C4 <=> 5-L-glutamyl amino acid + leukotriene D4  (intracellular)
   Genes: CNE_RS03875 or ggt or ggt or CNE_RS22715 or CNE_RS27760 or MetaCyc_GH0Z_796_MONOMER or MetaCyc_GH0Z_1042_MONOMER or MetaCyc_GH0Z_2670_MONOMER or MetaCyc_GH0Z_4637_MONOMER or MetaCyc_GH0Z_5669_MONOMER